380_genome (pavan-kumar-s/community_modelling): D-galactonate degradation
Organism: an organism or community that the file does not name
3 reactions and 4 genes.

1. D-Galactonate hydro-lyase (rxn02173_c0), EC 4.2.1.140, 4.2.1.6
   D-Galactonate -> H2O + 2-Dehydro-3-deoxy-D-galactonate  (cytosol)
   Genes: NODE_4_183594_185258

2. ATP:2-dehydro-3-deoxy-galactonokinase (rxn02429_c0), EC 2.7.1.178, 2.7.1.58
   ATP + 2-Dehydro-3-deoxy-D-galactonate -> H+ + ADP + 2-Dehydro-3-deoxy-D-galactonate 6-phosphate  (cytosol)
   Genes: NODE_2_291759_292685 or NODE_3_220176_221096

3. 2-dehydro-3-deoxy-D-galactonate-6-phosphate D-glyceraldehyde-3-phosphate-lyase (pyruvate-forming) (rxn00783_c0), EC 4.1.2.55, 4.1.2.14
   2-Dehydro-3-deoxy-D-galactonate 6-phosphate <-> Pyruvate + Glyceraldehyde3-phosphate  (cytosol)
   Genes: NODE_3_219174_219791